EMBL GEMs Clostridium saccharoperbutylacetonicum N1 4 HMT: Murein Biosynthesis
Organism: Clostridium saccharoperbutylacetonicum N1 4 HMT
8 reactions and 3 genes.
The model file names no subsystems; reactions are grouped by the subsystem or pathway that their identifiers have in BiGG, VMH, KEGG or MetaCyc, so a group may be only a fragment of its pathway.

1. Murein D,D-carboxypeptidase (murein5p3p) (periplasm) (MDDCP5pp), EC 3.4.16.4
   H2O + Two linked disacharide pentapeptide and tripeptide murein units (uncrosslinked, middle of chain) => D-Alanine + Two linked disacharide tetrapeptide and tripeptide murein units (uncrosslinked, middle of chain)  (periplasm)
   Genes: WP_015391144.1

2. Murein polymerizing transglycosylase (MPTG)
   2 Undecaprenyl-diphospho-N-acetylmuramoyl-(N-acetylglucosamine)-L-ala-D-glu-meso-2,6-diaminopimeloyl-D-ala-D-ala [cytosol] => 2 H+ [cytosol] + 2 Undecaprenyl diphosphate [cytosol] + Two linked disacharide pentapeptide murein units (uncrosslinked, middle of chain) [periplasm]
   Genes: WP_015392709.1

3. Murein crosslinking transpeptidase 1A:(A2pm->D-ala) (periplasm) (MCTP1App)
   Two linked disacharide pentapeptide murein units (uncrosslinked, middle of chain) => D-Alanine + Two disacharide linked murein units, pentapeptide crosslinked tetrapeptide (A2pm->D-ala) (middle of chain)  (periplasm)
   Genes: WP_015393396.1

4. Murein D,D-carboxypeptidase (murein5px4p) (periplasm) (MDDCP1pp), EC 3.4.16.4
   H2O + Two disacharide linked murein units, pentapeptide crosslinked tetrapeptide (A2pm->D-ala) (middle of chain) => D-Alanine + Two disacharide linked murein units, tetrapeptide corsslinked tetrapeptide (A2pm->D-ala) (middle of chain)  (periplasm)
   Genes: WP_015391144.1

5. Murein crosslinking transpeptidase 1B:(A2pm->A2pm) (periplasm) (MCTP1Bpp)
   Two linked disacharide pentapeptide murein units (uncrosslinked, middle of chain) => D-Alanyl-D-alanine + Two disacharide linked murein units, pentapeptide corsslinked tripeptide (A2pm->A2pm) (middle of chain)  (periplasm)
   Genes: WP_015393396.1

6. Murein L,D-carboxypeptidase (murein5px3p) (periplasm) (MLDCP3App), EC 3.4.17.13
   H2O + Two disacharide linked murein units, pentapeptide corsslinked tripeptide (A2pm->A2pm) (middle of chain) => D-Alanyl-D-alanine + Two disacharide linked murein units, tripeptide crosslinked tripeptide (A2pm->A2pm) (middle of chain)  (periplasm)

7. Murein D,D-carboxypeptidase (murein5p5p) (periplasm) (MDDCP3pp), EC 3.4.16.4
   H2O + Two linked disacharide pentapeptide murein units (uncrosslinked, middle of chain) => D-Alanine + Two linked disacharide pentapeptide and tetrapeptide murein units (uncrosslinked, middle of chain)  (periplasm)
   Genes: WP_015391144.1

8. Murein D,D-carboxypeptidase (murein5p4p) (periplasm) (MDDCP4pp), EC 3.4.16.4
   H2O + Two linked disacharide pentapeptide and tetrapeptide murein units (uncrosslinked, middle of chain) => D-Alanine + Two linked disacharide tetrapeptide murein units (uncrosslinked, middle of chain)  (periplasm)
   Genes: WP_015391144.1